BU (cumbof/muODE): pyrimidine deoxyribonucleotides dephosphorylation
Organism: an organism or community that the file does not name
17 reactions and 2 genes.

1. NAD+ phosphohydrolase (rxn00076_c0), EC 3.6.1.23, 3.6.1.9
   H2O + NAD -> 2 H+ + AMP + Nicotinamide ribonucleotide  (cytosol)
   Genes: CP102263_1_1988 or CP102263_1_603

2. FAD nucleotidohydrolase (rxn00121_c0), EC 3.6.1.23, 3.6.1.9
   H2O + FAD -> 2 H+ + AMP + FMN  (cytosol)
   Genes: CP102263_1_1988 or CP102263_1_603

3. UDP-glucose glucophosphohydrolase (rxn00212_c0), EC 3.6.1.23, 3.6.1.9
   H2O + UDP-glucose -> 2 H+ + UMP + Glucose-1-phosphate  (cytosol)
   Genes: CP102263_1_1988 or CP102263_1_603

4. GTP diphosphohydrolase (diphosphate-forming) (rxn00301_c0), EC 3.6.1.23, 3.6.1.9
   H2O + GTP -> 2 H+ + PPi + GMP  (cytosol)
   Genes: CP102263_1_1988 or CP102263_1_603

5. 3'-phosphoadenylyl-sulfate sulfohydrolase (rxn00359_c0), EC 3.6.1.23, 3.6.1.9
   H2O + 3-phosphoadenylylsulfate -> 2 H+ + Adenosine 3-5-bisphosphate + Sulfate  (cytosol)
   Genes: CP102263_1_1988 or CP102263_1_603

6. Uridine triphosphate pyrophosphohydrolase (rxn00463_c0), EC 3.6.1.23, 3.6.1.9
   H2O + UTP -> 2 H+ + PPi + UMP  (cytosol)
   Genes: CP102263_1_1988 or CP102263_1_603

7. Inosine 5'-triphosphate pyrophosphohydrolase (rxn00514_c0), EC 3.6.1.23, 3.6.1.9
   H2O + ITP -> 2 H+ + PPi + IMP  (cytosol)
   Genes: CP102263_1_1988 or CP102263_1_603

8. dCDP nucleotidohydrolase (rxn01221_c0), EC 3.6.1.9, 3.6.1.12, 3.6.1.65
   H2O + dCDP -> 2 H+ + Phosphate + dCMP  (cytosol)
   Genes: CP102263_1_1988

9. dCTP nucleotidohydrolase (rxn01222_c0), EC 3.6.1.9, 3.6.1.12, 3.6.1.65
   H2O + dCTP -> 2 H+ + PPi + dCMP  (cytosol)
   Genes: CP102263_1_1988

10. 2'-Deoxyguanosine 5'-triphosphate diphosphohydrolase (rxn01351_c0), EC 3.6.1.23, 3.6.1.9
   H2O + dGTP -> 2 H+ + PPi + dGMP  (cytosol)
   Genes: CP102263_1_1988 or CP102263_1_603

11. dUTP nucleotidohydrolase (rxn01519_c0), EC 3.6.1.23, 3.6.1.9
   H2O + dUTP -> 2 H+ + PPi + dUMP  (cytosol)
   Genes: CP102263_1_1988 or CP102263_1_603

12. XTP pyrophosphohydrolase (rxn01962_c0), EC 3.6.1.23, 3.6.1.9
   H2O + XTP -> 2 H+ + PPi + XMP  (cytosol)
   Genes: CP102263_1_1988 or CP102263_1_603

13. Deamino-NAD+ nucleotidohydrolase (rxn02154_c0), EC 3.6.1.23, 3.6.1.9
   H2O + Deamido-NAD -> 2 H+ + AMP + Nicotinate ribonucleotide  (cytosol)
   Genes: CP102263_1_1988 or CP102263_1_603

14. Dephospho-CoA nucleotidohydrolase (rxn02176_c0), EC 3.6.1.23, 3.6.1.9
   H2O + Dephospho-CoA -> 2 H+ + AMP + Phosphopantetheine  (cytosol)
   Genes: CP102263_1_1988 or CP102263_1_603

15. 2'-Deoxyinosine-5'-triphosphate pyrophosphohydrolase (rxn02518_c0), EC 3.6.1.23, 3.6.1.9
   H2O + dITP -> 2 H+ + PPi + dIMP  (cytosol)
   Genes: CP102263_1_1988 or CP102263_1_603

16. Dinucleotide nucleotidohydrolase (rxn05763_c0), EC 3.6.1.23, 3.6.1.9
   H2O + Dinucleotide -> 2 Mononucleotide  (cytosol)
   Genes: CP102263_1_1988 or CP102263_1_603

17. inosine triphosphate pyrophosphatase (rxn11771_c0), EC 3.6.1.23, 3.6.1.9
   H2O + 6-Thioinosine-5'-triphosphate -> H+ + PPi + 6-Thioinosine 5'-monophosphate  (cytosol)
   Genes: CP102263_1_1988 or CP102263_1_603

Genes: CP102263_1_1988, CP102263_1_603